One subsystem of KBase model GCF_000214215.1, a genome-scale metabolic model of Marinomonas posidonica IVIA-Po-181: 9 reactions and 7 genes.
The model file names no subsystems; reactions are grouped by the subsystem or pathway that their identifiers have in BiGG, VMH, KEGG or MetaCyc, so a group may be only a fragment of its pathway.

1. rxn03012, EC 3.5.99.-
   L-2-Amino-6-oxopimelate -> H2O + H+ + tetrahydrodipicolinate  (cytosol)
   KEGG R04336

2. Succinyl-CoA:2,3,4,5-tetrahydropyridine-2,6-dicarboxylate N-succinyltransferase, EC 2.3.1.117
   H2O + Succinyl-CoA + tetrahydrodipicolinate <-> CoA + N-Succinyl-L-2-amino-6-oxopimelate  (cytosol)
   Genes: MAR181_RS13425
   KEGG R04365

3. N-Succinyl-L-2,6-diaminoheptanedioate:2-oxoglutarate amino-transferase, EC 2.6.1.17
   2-Oxoglutarate + N-Succinyl-L-2,6-diaminopimelate <-> L-Glutamate + N-Succinyl-L-2-amino-6-oxopimelate  (cytosol)
   Genes: MAR181_RS13920
   KEGG R04475

4. N-Succinyl-LL-2,6-diaminoheptanedioate amidohydrolase, EC 3.5.1.18
   H2O + N-Succinyl-L-2,6-diaminopimelate <-> Succinate + LL-2,6-Diaminopimelate  (cytosol)
   Genes: MAR181_RS13440
   KEGG R02734

5. LL-2,6-Diaminoheptanedioate 2-epimerase, EC 5.1.1.7
   LL-2,6-Diaminopimelate <-> meso-2,6-Diaminopimelate  (cytosol)
   Genes: MAR181_RS15295 and MAR181_RS03660
   KEGG R02735

6. UDP-N-acetylmuramoyl-L-alanyl-D-glutamate:(L)-meso-2,6-diaminoheptanedioate gamma-ligase (ADP-forming), EC 6.3.2.13
   ATP + meso-2,6-Diaminopimelate + UDP-N-acetylmuramoyl-L-alanyl-D-glutamate -> ADP + Phosphate + H+ + UDP-N-acetylmuramoyl-L-alanyl-D-gamma-glutamyl-meso-2-6-diaminopimelate  (cytosol)
   Genes: MAR181_RS07330
   KEGG R02788

7. UDP-N-acetylmuramoyl-L-alanyl-D-glutamyl-meso-2,6-diaminoheptanedioate:D-alanyl-D-alanine ligase(ADP-forming), EC 6.3.2.10, 6.3.2.15
   ATP + Ala-Ala + UDP-N-acetylmuramoyl-L-alanyl-D-gamma-glutamyl-meso-2-6-diaminopimelate -> ADP + Phosphate + H+ + UDP-N-acetylmuramoyl-L-alanyl-D-glutamyl-6-carboxy-L-lysyl-D-alanyl- D-alanine  (cytosol)
   KEGG R04617

8. meso-2,6-diaminoheptanedioate carboxy-lyase (L-lysine-forming), EC 4.1.1.20
   H+ + meso-2,6-Diaminopimelate -> CO2 + L-Lysine  (cytosol)
   Genes: MAR181_RS03655
   KEGG R00451

9. 2,3,4,5-Tetrahydrodipicolinate:NADP+ oxidoreductase, EC 1.3.1.26
   NADPH + H+ + Dihydrodipicolinate -> NADP + tetrahydrodipicolinate  (cytosol)
   KEGG R04199

Genes: MAR181_RS15295, MAR181_RS03660, MAR181_RS07330, MAR181_RS03655, MAR181_RS13920, MAR181_RS13425, MAR181_RS13440

Subsystem: Lysine biosynthesis